One subsystem of AGORA2 Enterococcus faecalis R508, a genome-scale metabolic model of Enterococcus faecalis R508, version 2.01: 6 reactions and 11 genes.

- N-Acetyl-D-galactosaminyl-1,4-beta-N-acetylneuraminyl-2,3-alpha-D- galactosyl-1,4-beta-D-glucosylceramide + H2O <-> N-acetylneuraminate + GA2 in the cytosol. N-Acetyl-D-galactosaminyl-(N-acetylneuraminyl)-D-galactosyl-D-glucosylceramide Hydrolase, encoded by WP_010715114.1 or HMPREF1344_RS16385 or WP_025188649.1 or HMPREF1344_RS03260 or HMPREF1344_RS04025 or HMPREF1344_RS04000.
- beta-D-Galactosyl-1,4-beta-D-glucosylceramide + N-acetylneuraminate <-> alpha-N-acetylneuraminosyl-(2->3)-beta-D-galactosyl-(1->4)-beta-D-glucosylceramide(1-) + H2O in the cytosol. (N-Acetylneuraminyl)-D-galactosyl-D-glucosylceramide hydrolase, encoded by WP_010715114.1 or HMPREF1344_RS04000 or HMPREF1344_RS04025 or HMPREF1344_RS03260 or WP_025188649.1 or HMPREF1344_RS16385.
- beta-D-Galactosyl-1,4-beta-D-glucosylceramide + H2O <-> D-Galactose + D-glucosyl-N-acylsphingosine in the cytosol. beta-D-Galactosyl-1,4-beta-D-glucosylceramide galactohydrolase, encoded by WP_033591657.1 or WP_033591634.1 or HMPREF1344_RS12840.
- beta-D-Galactosyl-1,4-beta-D-glucosylceramide + H2O <-> beta D-Galactose + D-glucosyl-N-acylsphingosine in the cytosol. beta-D-Galactosyl-1,4-beta-D-glucosylceramide galactohydrolase, encoded by HMPREF1344_RS12840 or WP_033591634.1 or WP_033591657.1.
- H2O + sphingomyelin betaine -> choline phosphate(1-) + N-acylsphingosine + H+ in the cytosol. Sphingomyelin Phosphodiesterase (EC 3.1.4.12), encoded by HMPREF1344_RS03935 or WP_002419148.1.
- N-acetylneuraminosyl-D-galactosyl-N-acetyl-D-galactosaminyl-(N-acetylneuraminosyl)-D-galactosyl-D-glucosylceramide dianion + H2O -> N-acetylneuraminate + ganglioside GM1 in the cytosol. Sialidase, Cytosol (Neu2), encoded by WP_010715114.1 or HMPREF1344_RS04025 or HMPREF1344_RS04000 or HMPREF1344_RS03260 or WP_025188649.1 or HMPREF1344_RS16385.

Subsystem: Sphingolipid metabolism